Drug metabolism - cytochrome P450 in Limosilactobacillus fermentum Lf1
Subsystem of Lactobacillus fermentum Lf1 (Tjmoutinho/Lactobacillus), a genome-scale metabolic model of Limosilactobacillus fermentum Lf1. It holds 3 reactions and 5 genes.
The model file names no subsystems; reactions are grouped by the subsystem or pathway that their identifiers have in BiGG, VMH, KEGG or MetaCyc, so a group may be only a fragment of its pathway.

reaction | equation | compartment | EC | gene rule | PMID
rxn11838_c: 4-hydroxy-5-phenyltetrahydro-1,3-oxazin-2-one:NAD+ oxidoreductase | NAD + 4-Hydroxy-5-phenyltetrahydro-1,3-oxazin-2-one <-> NADH + H+ + 5-Phenyl-1,3-oxazinane-2,4-dione | cytosol | 1.1.1.1 | 1318629_._3_._peg_._1428 or 1318629_._3_._peg_._1477 or 1318629_._3_._peg_._164 or 1318629_._3_._peg_._272 or 1318629_._3_._peg_._746 | -
rxn11809_c: alcophosphamide:NAD+ oxidoreductase | NADH + H+ + Aldophosphamide <-> NAD + Alcophosphamide | cytosol | 1.1.1.1 | 1318629_._3_._peg_._1428 or 1318629_._3_._peg_._1477 or 1318629_._3_._peg_._164 or 1318629_._3_._peg_._272 or 1318629_._3_._peg_._746 | -
rxn11834_c: 2-phenyl-1,3-propanediol monocarbamate:NAD+ oxidoreductase | NAD + 2-Phenyl-1,3-propanediol monocarbamate <-> NADH + H+ + 3-Carbamoyl-2-phenylpropionaldehyde | cytosol | 1.1.1.1 | 1318629_._3_._peg_._1428 or 1318629_._3_._peg_._1477 or 1318629_._3_._peg_._164 or 1318629_._3_._peg_._272 or 1318629_._3_._peg_._746 | -